One subsystem of B22L (wtscott31/megasphaera-mjr8396c-gem), a genome-scale metabolic model of an organism or community that the file does not name: 3 reactions and 1 gene.

reaction | equation | compartment | EC | gene rule | PMID
L-Arabinose aldose-ketose-isomerase | L-Arabinose <-> L-Ribulose | cytosol | 5.3.1.4 | NZ_CP007443_1_1634 | -
L-Arabinose aldose-ketose-isomerase | beta-L-Arabinose <-> L-Ribulose | cytosol | 5.3.1.4 | NZ_CP007443_1_1634 | -
L-Arabinose aldose-ketose-isomerase | alpha-L-Arabinose <-> L-Ribulose | cytosol | 5.3.1.4 | NZ_CP007443_1_1634 | -

Subsystem: L-arabinose degradation I